# Biosynthesis of amino acids - Lactococcus petauri
KEGG pathway lpet01230
Organism: Lactococcus petauri (Prokaryotes > Bacteria > Bacilli > Lactococcus)
The steps and any description are KEGG's general ones. This genome's genes are matched to them by orthology.
Only part of this genome's gene assignments is listed here.
Class: Pathway map

This map presents a modular architecture of the biosynthesis pathways of twenty amino acids, which may be viewed as consisting of the core part and its extensions. The core part is the KEGG module for conversion of three-carbon compounds from glyceraldehyde-3P to pyruvate, together with the pathways around serine and glycine. This KEGG module is the most conserved one in the KEGG MODULE database and is found in almost all the completely sequenced genomes. The extensions are the pathways containing the reaction modules RM001, RM033, RM032, and RM002 for biosynthesis of branched-chain amino acids (left) and basic amino acids (bottom), and the pathways for biosynthesis of histidine and aromatic amino acids (top right). It is interesting to note that the so-called essential amino acids that cannot be synthesized in human and other organisms generally appear in these extensions. Furthermore, the bottom extension of basic amino acids appears to be most divergent containing multiple pathways for lysine biosynthesis and multiple gene sets for arginine biosynthesis.

Glycolysis, core module involving three-carbon compounds (module M00002, complete in this genome):
1. Glycerone phosphate <=> D-Glyceraldehyde 3-phosphate. D-Glyceraldehyde 3-phosphate <=> Glycerone phosphate (R01015, EC 5.3.1.1). Catalysed by triosephosphate isomerase (TIM): tpiA (lgb_00685).
2. D-Glyceraldehyde 3-phosphate <=> 3-Phospho-D-glyceroyl phosphate. D-Glyceraldehyde 3-phosphate + Orthophosphate + NAD+ <=> 3-Phospho-D-glyceroyl phosphate + NADH + H+ (R01061, EC 1.2.1.12). Catalysed by glyceraldehyde 3-phosphate dehydrogenase (phosphorylating): gap (lgb_01985).
3. 3-Phospho-D-glyceroyl phosphate <=> 3-Phospho-D-glycerate. ATP + 3-Phospho-D-glycerate <=> ADP + 3-Phospho-D-glyceroyl phosphate (R01512, EC 2.7.2.3). Catalysed by phosphoglycerate kinase: pgk (lgb_01874).
4. 3-Phospho-D-glycerate <=> 2-Phospho-D-glycerate. 2-Phospho-D-glycerate <=> 3-Phospho-D-glycerate (R01518, EC 5.4.2.11). Catalysed by 2,3-bisphosphoglycerate-dependent phosphoglycerate mutase: gpmA_1 (lgb_00214).
5. 2-Phospho-D-glycerate <=> Phosphoenolpyruvate. 2-Phospho-D-glycerate <=> Phosphoenolpyruvate + H2O (R00658, EC 4.2.1.11). Catalysed by enolase 1/2/3: eno (lgb_01499).
6. Phosphoenolpyruvate => Pyruvate. ATP + Pyruvate <=> ADP + Phosphoenolpyruvate (R00200, EC 2.7.1.40). Catalysed by pyruvate kinase: pyk (lgb_00654).

Proline biosynthesis, glutamate => proline (module M00015, complete in this genome):
1. L-Glutamate => L-Glutamyl 5-phosphate. ATP + L-Glutamate <=> ADP + L-Glutamyl 5-phosphate (R00239, EC 2.7.2.11). Catalysed by glutamate 5-kinase: proB (lgb_01023).
2. L-Glutamyl 5-phosphate => L-Glutamate 5-semialdehyde. L-Glutamate 5-semialdehyde + Orthophosphate + NADP+ <=> L-Glutamyl 5-phosphate + NADPH + H+ (R03313, EC 1.2.1.41). Catalysed by glutamate-5-semialdehyde dehydrogenase: proA (lgb_01024).
3. L-Glutamate 5-semialdehyde => (S)-1-Pyrroline-5-carboxylate. L-Glutamate 5-semialdehyde <=> (S)-1-Pyrroline-5-carboxylate + H2O (R03314). Non-enzymatic.
4. (S)-1-Pyrroline-5-carboxylate => L-Proline. L-Proline + NADP+ <=> (S)-1-Pyrroline-5-carboxylate + NADPH + H+ (R01251, EC 1.5.1.2). Catalysed by pyrroline-5-carboxylate reductase: proC (lgb_01697).

Cysteine biosynthesis, serine => cysteine (module M00021, complete in this genome):
1. L-Serine => O-Acetyl-L-serine. L-Serine + Acetyl-CoA <=> O-Acetyl-L-serine + CoA (R00586, EC 2.3.1.30). Catalysed by serine O-acetyltransferase: cysE (lgb_01670).
2. O-Acetyl-L-serine + Hydrogen sulfide => L-Cysteine. O-Acetyl-L-serine + Hydrogen sulfide <=> L-Cysteine + Acetate (R00897, EC 2.5.1.47). Catalysed by cysteine synthase: cysK (lgb_00335).

Lysine biosynthesis, acetyl-DAP pathway, aspartate => lysine (module M00525, partly present):
1. L-Aspartate => 4-Phospho-L-aspartate. ATP + L-Aspartate <=> ADP + 4-Phospho-L-aspartate (R00480, EC 2.7.2.4). Catalysed by aspartate kinase: yclM (lgb_01590).
2. 4-Phospho-L-aspartate => L-Aspartate 4-semialdehyde. L-Aspartate 4-semialdehyde + Orthophosphate + NADP+ <=> 4-Phospho-L-aspartate + NADPH + H+ (R02291, EC 1.2.1.11). Catalysed by aspartate-semialdehyde dehydrogenase: asd (lgb_01591).
3. L-Aspartate 4-semialdehyde => (2S,4S)-4-Hydroxy-2,3,4,5-tetrahydrodipicolinate. L-Aspartate 4-semialdehyde + Pyruvate <=> (2S,4S)-4-Hydroxy-2,3,4,5-tetrahydrodipicolinate + H2O (R10147, EC 4.3.3.7). Catalysed by 4-hydroxy-tetrahydrodipicolinate synthase: dapA (lgb_01594).
4. (2S,4S)-4-Hydroxy-2,3,4,5-tetrahydrodipicolinate => 2,3,4,5-Tetrahydrodipicolinate. 2,3,4,5-Tetrahydrodipicolinate + NAD+ + H2O <=> (2S,4S)-4-Hydroxy-2,3,4,5-tetrahydrodipicolinate + NADH + H+ (R04198, EC 1.17.1.8). Catalysed by 4-hydroxy-tetrahydrodipicolinate reductase: dapB (lgb_01593). Alternatively: 2,3,4,5-Tetrahydrodipicolinate + NADP+ + H2O <=> (2S,4S)-4-Hydroxy-2,3,4,5-tetrahydrodipicolinate + NADPH + H+ (R04199, EC 1.17.1.8). Catalysed by 4-hydroxy-tetrahydrodipicolinate reductase: dapB.
5. 2,3,4,5-Tetrahydrodipicolinate => N-Acetyl-L-2-amino-6-oxopimelate. Reaction R04364.
6. N-Acetyl-L-2-amino-6-oxopimelate => N6-Acetyl-LL-2,6-diaminoheptanedioate. N6-Acetyl-LL-2,6-diaminoheptanedioate + 2-Oxoglutarate <=> N-Acetyl-L-2-amino-6-oxopimelate + L-Glutamate (R04467, EC 2.6.1.-). Catalysed by aminotransferase: dapX (lgb_01596).
7. N6-Acetyl-LL-2,6-diaminoheptanedioate => LL-2,6-Diaminoheptanedioate. N6-Acetyl-LL-2,6-diaminoheptanedioate + H2O <=> Acetate + LL-2,6-Diaminoheptanedioate (R02733, EC 3.5.1.47). Catalysed by N-acetyldiaminopimelate deacetylase: lgb_01589.
8. LL-2,6-Diaminoheptanedioate => meso-2,6-Diaminoheptanedioate. Reaction R02735.
9. meso-2,6-Diaminoheptanedioate => L-Lysine. meso-2,6-Diaminoheptanedioate <=> L-Lysine + CO2 (R00451, EC 4.1.1.20). Catalysed by diaminopimelate decarboxylase: lysA (lgb_01595).

Lysine biosynthesis, succinyl-DAP pathway, aspartate => lysine (module M00016, partly present):
1. L-Aspartate => 4-Phospho-L-aspartate. Reaction R00480 (yclM), as in step 1 of module M00525.
2. 4-Phospho-L-aspartate => L-Aspartate 4-semialdehyde. Reaction R02291 (asd), as in step 2 of module M00525.
3. L-Aspartate 4-semialdehyde => (2S,4S)-4-Hydroxy-2,3,4,5-tetrahydrodipicolinate. Reaction R10147 (dapA), as in step 3 of module M00525.
4. (2S,4S)-4-Hydroxy-2,3,4,5-tetrahydrodipicolinate => 2,3,4,5-Tetrahydrodipicolinate. Reaction R04198 (dapB), as in step 4 of module M00525. Alternatively: Reaction R04199 (dapB), as in step 4 of module M00525.
5. 2,3,4,5-Tetrahydrodipicolinate => N-Succinyl-2-L-amino-6-oxoheptanedioate. Succinyl-CoA + 2,3,4,5-Tetrahydrodipicolinate + H2O <=> CoA + N-Succinyl-2-L-amino-6-oxoheptanedioate (R04365, EC 2.3.1.117). Catalysed by 2,3,4,5-tetrahydropyridine-2,6-dicarboxylate N-succinyltransferase: dapH (lgb_01592).
6. N-Succinyl-2-L-amino-6-oxoheptanedioate => N-Succinyl-LL-2,6-diaminoheptanedioate. Reaction R04475.
7. N-Succinyl-LL-2,6-diaminoheptanedioate => LL-2,6-Diaminoheptanedioate. N-Succinyl-LL-2,6-diaminoheptanedioate + H2O <=> Succinate + LL-2,6-Diaminoheptanedioate (R02734, EC 3.5.1.18). Catalysed by succinyl-diaminopimelate desuccinylase: dapE_1 (lgb_00911), dapE_2 (lgb_01150), lgb_01226.
8. LL-2,6-Diaminoheptanedioate => meso-2,6-Diaminoheptanedioate. Reaction R02735.
9. meso-2,6-Diaminoheptanedioate => L-Lysine. Reaction R00451 (lysA), as in step 9 of module M00525.

Shikimate pathway, phosphoenolpyruvate + erythrose-4P => chorismate (module M00022, partly present):
1. Phosphoenolpyruvate + D-Erythrose 4-phosphate => 2-Dehydro-3-deoxy-D-arabino-heptonate 7-phosphate. Phosphoenolpyruvate + D-Erythrose 4-phosphate + H2O <=> 2-Dehydro-3-deoxy-D-arabino-heptonate 7-phosphate + Orthophosphate (R01826, EC 2.5.1.54). Catalysed by 3-deoxy-7-phosphoheptulonate synthase: aroF (lgb_00075).
2. 2-Dehydro-3-deoxy-D-arabino-heptonate 7-phosphate => 3-Dehydroquinate. 2-Dehydro-3-deoxy-D-arabino-heptonate 7-phosphate <=> 3-Dehydroquinate + Orthophosphate (R03083, EC 4.2.3.4). Catalysed by 3-dehydroquinate synthase: aroB (lgb_00448).
3. 3-Dehydroquinate => 3-Dehydroshikimate. 3-Dehydroquinate <=> 3-Dehydroshikimate + H2O (R03084, EC 4.2.1.10). Catalysed by 3-dehydroquinate dehydratase I: aroD (lgb_00556).
4. 3-Dehydroshikimate => Shikimate. Reaction R02413.
5. Shikimate => Shikimate 3-phosphate. ATP + Shikimate <=> ADP + Shikimate 3-phosphate (R02412, EC 2.7.1.71). Catalysed by shikimate kinase: aroK (lgb_00461).
6. Shikimate 3-phosphate => 5-O-(1-Carboxyvinyl)-3-phosphoshikimate. Phosphoenolpyruvate + Shikimate 3-phosphate <=> Orthophosphate + 5-O-(1-Carboxyvinyl)-3-phosphoshikimate (R03460, EC 2.5.1.19). Catalysed by 3-phosphoshikimate 1-carboxyvinyltransferase: aroA (lgb_00460).
7. 5-O-(1-Carboxyvinyl)-3-phosphoshikimate => Chorismate. 5-O-(1-Carboxyvinyl)-3-phosphoshikimate <=> Chorismate + Orthophosphate (R01714, EC 4.2.3.5). Catalysed by chorismate synthase: aroC (lgb_00452).

Pentose phosphate pathway, non-oxidative phase, fructose-6P => ribose-5P (module M00007, partly present):
1. D-Fructose 6-phosphate + D-Glyceraldehyde 3-phosphate <=> D-Erythrose 4-phosphate + D-Xylulose 5-phosphate (R01067, EC 2.2.1.1). Catalysed by transketolase: tkt (lgb_01368).
2. D-Erythrose 4-phosphate + D-Fructose 6-phosphate <=> Sedoheptulose 7-phosphate + D-Glyceraldehyde 3-phosphate. Reaction R08575.
3. Sedoheptulose 7-phosphate + D-Glyceraldehyde 3-phosphate <=> D-Ribose 5-phosphate + D-Xylulose 5-phosphate (R01641, EC 2.2.1.1). Catalysed by transketolase: tkt.
4. D-Xylulose 5-phosphate <=> D-Ribulose 5-phosphate. D-Ribulose 5-phosphate <=> D-Xylulose 5-phosphate (R01529, EC 5.1.3.1). Catalysed by ribulose-phosphate 3-epimerase: rpe (lgb_01734).
5. D-Ribulose 5-phosphate <=> D-Ribose 5-phosphate. D-Ribose 5-phosphate <=> D-Ribulose 5-phosphate (R01056, EC 5.3.1.6). Catalysed by ribose 5-phosphate isomerase A: rpiA (lgb_01976).

Cysteine biosynthesis, methionine => cysteine (module M00609, partly present):
1. L-Methionine => S-Adenosyl-L-methionine. Orthophosphate + Diphosphate + S-Adenosyl-L-methionine <=> ATP + L-Methionine + H2O (R00177, EC 2.5.1.6). Catalysed by S-adenosylmethionine synthetase: metK (lgb_01710).
2. S-Adenosyl-L-methionine => S-Adenosyl-L-homocysteine. Reaction R10404.
3. S-Adenosyl-L-homocysteine => S-Ribosyl-L-homocysteine. S-Adenosyl-L-homocysteine + H2O <=> S-Ribosyl-L-homocysteine + Adenine (R00194, EC 3.2.2.9). Catalysed by adenosylhomocysteine nucleosidase: mtnN (lgb_01693).
4. S-Ribosyl-L-homocysteine => L-Homocysteine. S-Ribosyl-L-homocysteine <=> (S)-4,5-Dihydroxypentane-2,3-dione + L-Homocysteine (R01291, EC 4.4.1.21). Catalysed by S-ribosylhomocysteine lyase: luxS (lgb_01862).
5. L-Homocysteine => L-Cystathionine. Reaction R10305.
6. L-Cystathionine => L-Cysteine. Reaction R01001.

Formaldehyde assimilation, ribulose monophosphate pathway (module M00345, partly present):
1. D-Ribulose 5-phosphate + Formaldehyde <=> D-arabino-Hex-3-ulose 6-phosphate. Reaction R05338.
2. D-arabino-Hex-3-ulose 6-phosphate <=> D-Fructose 6-phosphate. Reaction R05339.
3. D-Fructose 6-phosphate <=> D-Fructose 1,6-bisphosphate. ATP + D-Fructose 6-phosphate <=> ADP + D-Fructose 1,6-bisphosphate (R00756, EC 2.7.1.11). Catalysed by 6-phosphofructokinase 1: pfkA (lgb_00653).
4. D-Fructose 1,6-bisphosphate <=> D-Glyceraldehyde 3-phosphate. D-Fructose 1,6-bisphosphate <=> Glycerone phosphate + D-Glyceraldehyde 3-phosphate (R01068, EC 4.1.2.13). Catalysed by fructose-bisphosphate aldolase, class II: fba_2 (lgb_01722).

Further reactions:
  Pyruvate => (S)-2-Acetolactate. (S)-2-Acetolactate + CO2 <=> 2 Pyruvate (R00226, EC 2.2.1.6). Catalysed by acetolactate synthase I/II/III large subunit: alsS (lgb_01091).
  3-Methyl-2-oxobutanoic acid <=> L-Valine. L-Valine + 2-Oxoglutarate <=> 3-Methyl-2-oxobutanoic acid + L-Glutamate (R01214, EC 2.6.1.42). Catalysed by branched-chain amino acid aminotransferase: ilvE (lgb_01141).
  2-Oxobutanoate => (S)-2-Aceto-2-hydroxybutanoate. Pyruvate + 2-Oxobutanoate <=> (S)-2-Aceto-2-hydroxybutanoate + CO2 (R08648, EC 2.2.1.6). Catalysed by acetolactate synthase I/II/III large subunit: alsS.
  (S)-3-Methyl-2-oxopentanoic acid <=> L-Isoleucine. L-Isoleucine + 2-Oxoglutarate <=> (S)-3-Methyl-2-oxopentanoic acid + L-Glutamate (R02199, EC 2.6.1.42). Catalysed by branched-chain amino acid aminotransferase: ilvE.
  L-Cystathionine => L-Homocysteine. L-Cystathionine + H2O <=> L-Homocysteine + Ammonia + Pyruvate (R01286, EC 4.4.1.13). Catalysed by cysteine-S-conjugate beta-lyase: metC (lgb_01069); cysteine-S-conjugate beta-lyase: malY (lgb_00607).
  L-Threonine => 2-Oxobutanoate. L-Threonine <=> 2-Oxobutanoate + Ammonia (R00996, EC 4.3.1.19). Catalysed by threonine dehydratase: tdcB (lgb_01859).
  Carbamoyl phosphate + L-Ornithine => L-Citrulline. Carbamoyl phosphate + L-Ornithine <=> Orthophosphate + L-Citrulline (R01398, EC 2.1.3.3). Catalysed by ornithine carbamoyltransferase: arcB (lgb_00103).
  Chorismate <=> Prephenate (R01715, EC 5.4.99.5). Catalysed by chorismate mutase: lgb_01948.
  D-Ribose 5-phosphate => 5-Phospho-alpha-D-ribose 1-diphosphate. ATP + D-Ribose 5-phosphate <=> AMP + 5-Phospho-alpha-D-ribose 1-diphosphate (R01049, EC 2.7.6.1). Catalysed by ribose-phosphate pyrophosphokinase: prs (lgb_01314), prs2 (lgb_01675).
  Pyruvate => Oxaloacetate. ATP + Pyruvate + HCO3- <=> ADP + Orthophosphate + Oxaloacetate (R00344, EC 6.4.1.1). Catalysed by pyruvate carboxylase: pycA (lgb_00366).
  L-Aspartate => L-Alanine. L-Aspartate <=> L-Alanine + CO2 (R00397, EC 4.1.1.12). Catalysed by aspartate 4-decarboxylase: asD (lgb_00686).
  L-Aspartate => L-Asparagine. ATP + L-Aspartate + Ammonia <=> AMP + Diphosphate + L-Asparagine (R00483, EC 6.3.1.1). Catalysed by aspartate--ammonia ligase: asnA (lgb_01041).
  L-Glutamate => L-Glutamine. ATP + L-Glutamate + Ammonia <=> ADP + Orthophosphate + L-Glutamine (R00253, EC 6.3.1.2). Catalysed by glutamine synthetase: glnA (lgb_01950).
  Glycine <=> L-Serine. 5,10-Methylenetetrahydrofolate + Glycine + H2O <=> Tetrahydrofolate + L-Serine (R00945, EC 2.1.2.1). Catalysed by glycine hydroxymethyltransferase: glyA (lgb_01533).
  L-Serine => Pyruvate. L-Serine <=> Pyruvate + Ammonia (R00220, EC 4.3.1.17, 4.3.1.19). Catalysed by L-serine dehydratase: sdhA (lgb_01304), sdhB (lgb_01305); threonine dehydratase: tdcB.
  (S)-1-Pyrroline-5-carboxylate => L-Proline. L-Proline + NAD+ <=> (S)-1-Pyrroline-5-carboxylate + NADH + H+ (R01248, EC 1.5.1.2). Catalysed by pyrroline-5-carboxylate reductase: proC.
  O-Phospho-L-serine => L-Cysteine. O-Phospho-L-serine + Hydrogen sulfide <=> L-Cysteine + Orthophosphate (R07274, EC 2.5.1.47). Catalysed by cysteine synthase: cysK.
  L-Leucine <=> 4-Methyl-2-oxopentanoate. L-Leucine + 2-Oxoglutarate <=> 4-Methyl-2-oxopentanoate + L-Glutamate (R01090, EC 2.6.1.42). Catalysed by branched-chain amino acid aminotransferase: ilvE.

Modules complete in this genome:
  Cysteine biosynthesis, serine => cysteine (M00021)
  Glycolysis, core module involving three-carbon compounds (M00002)
  PRPP biosynthesis, ribose-5P => PRPP (M00005)
  Proline biosynthesis, glutamate => proline (M00015)
